Pathway: Biosynthesis of cofactors - Nitrosomonas domestica wSCUT-1
KEGG pathway ndm01240
Organism: Nitrosomonas domestica wSCUT-1
Derived from the reference map by orthology, which does not show that the pathway is active here.
Only part of this genome's gene assignments is listed here.
Class: Pathway map

[Reactions]
* L-Glutamate => L-Glutamyl-tRNA(Glu). tRNA(Glu) + L-Glutamate + ATP <=> L-Glutamyl-tRNA(Glu) + Diphosphate + AMP (R05578, EC 6.1.1.17). Catalysed by glutamyl-tRNA synthetase: gltX (RBH92_09790).
* L-Glutamyl-tRNA(Glu) => (S)-4-Amino-5-oxopentanoate. L-Glutamyl-tRNA(Glu) + NADPH + H+ <=> (S)-4-Amino-5-oxopentanoate + tRNA(Glu) + NADP+ (R04109, EC 1.2.1.70). Catalysed by glutamyl-tRNA reductase: hemA (RBH92_03875).
* Malonyl-[acp] methyl ester => 3-Ketoglutaryl-[acp] methyl ester. Malonyl-[acp] methyl ester + Malonyl-[acyl-carrier protein] <=> 3-Ketoglutaryl-[acp] methyl ester + CO2 + Acyl-carrier protein (R10115, EC 2.3.1.179). Catalysed by 3-oxoacyl-[acyl-carrier-protein] synthase II: fabF (RBH92_04540).
* Glutaryl-[acp] methyl ester => 3-Ketopimeloyl-[acp] methyl ester. Glutaryl-[acp] methyl ester + Malonyl-[acyl-carrier protein] <=> 3-Ketopimeloyl-[acp] methyl ester + CO2 + Acyl-carrier protein (R10119, EC 2.3.1.179). Catalysed by 3-oxoacyl-[acyl-carrier-protein] synthase II: fabF.
* GTP => 2,5-Diamino-6-(5-phospho-D-ribosylamino)pyrimidin-4(3H)-one. GTP + 4 H2O <=> Formate + 2,5-Diamino-6-(5-phospho-D-ribosylamino)pyrimidin-4(3H)-one + 2 Orthophosphate (R00425, EC 3.5.4.25). Catalysed by 3,4-dihydroxy 2-butanone 4-phosphate synthase / GTP cyclohydrolase II: ribBA (RBH92_11840).
* D-Ribulose 5-phosphate => L-3,4-Dihydroxybutan-2-one 4-phosphate. D-Ribulose 5-phosphate <=> L-3,4-Dihydroxybutan-2-one 4-phosphate + Formate (R07281, EC 4.1.99.12). Catalysed by 3,4-dihydroxy 2-butanone 4-phosphate synthase / GTP cyclohydrolase II: ribBA.
* Thiamin monophosphate => Thiamin diphosphate. ATP + Thiamin monophosphate <=> ADP + Thiamin diphosphate (R00617, EC 2.7.4.16). Catalysed by thiamine-monophosphate kinase: thiL (RBH92_11825).
* O-Phospho-4-hydroxy-L-threonine => 2-Amino-3-oxo-4-phosphonooxybutyrate. O-Phospho-4-hydroxy-L-threonine + NAD+ <=> 2-Amino-3-oxo-4-phosphonooxybutyrate + NADH + H+ (R05681, EC 1.1.1.262). Catalysed by 4-hydroxythreonine-4-phosphate dehydrogenase: pdxA (RBH92_06155).
* 2-Amino-3-oxo-4-phosphonooxybutyrate => 3-Amino-2-oxopropyl phosphate. 2-Amino-3-oxo-4-phosphonooxybutyrate <=> 3-Amino-2-oxopropyl phosphate + CO2 (R07406, EC 1.1.1.262). Catalysed by 4-hydroxythreonine-4-phosphate dehydrogenase: pdxA.
* Orotate + 5-Phospho-alpha-D-ribose 1-diphosphate => Orotidine 5'-phosphate. Orotidine 5'-phosphate + Diphosphate <=> Orotate + 5-Phospho-alpha-D-ribose 1-diphosphate (R01870, EC 2.4.2.10). Catalysed by orotate phosphoribosyltransferase: pyrE (RBH92_12075).
* L-Glutamate => gamma-L-Glutamyl-L-cysteine. ATP + L-Glutamate + L-Cysteine <=> ADP + Orthophosphate + gamma-L-Glutamyl-L-cysteine (R00894, EC 6.3.2.2). Catalysed by glutamate---cysteine ligase: gshA (RBH92_03925).
* L-Methionine => S-Adenosyl-L-methionine. Orthophosphate + Diphosphate + S-Adenosyl-L-methionine <=> ATP + L-Methionine + H2O (R00177, EC 2.5.1.6). Catalysed by S-adenosylmethionine synthetase: metK (RBH92_06885).
